A KEGG organism pathway
Organism: Staphylococcus capitis subsp. capitis (Prokaryotes > Bacteria > Bacilli > Staphylococcus)
Genes are placed on KEGG's reference pathway by orthology. The organism may not use every step.

Reaction sequence 1:
Step 1: GTP => 2,5-Diamino-6-(5-phospho-D-ribosylamino)pyrimidin-4(3H)-one. GTP + 4 H2O <=> Formate + 2,5-Diamino-6-(5-phospho-D-ribosylamino)pyrimidin-4(3H)-one + 2 Orthophosphate (R00425, EC 3.5.4.25). Catalysed by 3,4-dihydroxy 2-butanone 4-phosphate synthase / GTP cyclohydrolase II: ribBA (AYP1020_1047).
Step 2: 2,5-Diamino-6-(5-phospho-D-ribosylamino)pyrimidin-4(3H)-one => 5-Amino-6-(5'-phosphoribosylamino)uracil. 2,5-Diamino-6-(5-phospho-D-ribosylamino)pyrimidin-4(3H)-one + H2O <=> 5-Amino-6-(5'-phosphoribosylamino)uracil + Ammonia (R03459, EC 3.5.4.26). Catalysed by diaminohydroxyphosphoribosylaminopyrimidine deaminase / 5-amino-6-(5-phosphoribosylamino)uracil reductase: ribD (AYP1020_1049).
Step 3: 5-Amino-6-(5'-phosphoribosylamino)uracil => 5-Amino-6-(5'-phospho-D-ribitylamino)uracil. 5-Amino-6-(5'-phospho-D-ribitylamino)uracil + NADP+ <=> 5-Amino-6-(5'-phosphoribosylamino)uracil + NADPH + H+ (R03458, EC 1.1.1.193). Catalysed by diaminohydroxyphosphoribosylaminopyrimidine deaminase / 5-amino-6-(5-phosphoribosylamino)uracil reductase: ribD.
Step 4: 5-Amino-6-(5'-phospho-D-ribitylamino)uracil => 5-Amino-6-(1-D-ribitylamino)uracil. 5-Amino-6-(5'-phospho-D-ribitylamino)uracil + H2O <=> 5-Amino-6-(1-D-ribitylamino)uracil + Orthophosphate (R07280, EC 3.1.3.104). Catalysed by 5-amino-6-(5-phospho-D-ribitylamino)uracil phosphatase: yidA_1 (AYP1020_0241).
Step 5: New starting compound: D-Ribulose 5-phosphate => L-3,4-Dihydroxybutan-2-one 4-phosphate. D-Ribulose 5-phosphate <=> L-3,4-Dihydroxybutan-2-one 4-phosphate + Formate (R07281, EC 4.1.99.12). Catalysed by 3,4-dihydroxy 2-butanone 4-phosphate synthase / GTP cyclohydrolase II: ribBA.
Step 6: 5-Amino-6-(1-D-ribitylamino)uracil + L-3,4-Dihydroxybutan-2-one 4-phosphate => 6,7-Dimethyl-8-(D-ribityl)lumazine. 5-Amino-6-(1-D-ribitylamino)uracil + L-3,4-Dihydroxybutan-2-one 4-phosphate <=> 6,7-Dimethyl-8-(D-ribityl)lumazine + 2 H2O + Orthophosphate (R04457, EC 2.5.1.78). Catalysed by 6,7-dimethyl-8-ribityllumazine synthase: ribH (AYP1020_1046).
Step 7: 6,7-Dimethyl-8-(D-ribityl)lumazine => Riboflavin. 2 6,7-Dimethyl-8-(D-ribityl)lumazine <=> Riboflavin + 5-Amino-6-(1-D-ribitylamino)uracil (R00066, EC 2.5.1.9). Catalysed by riboflavin synthase: ribE (AYP1020_1048).
Step 8: Riboflavin => FMN. ATP + Riboflavin <=> ADP + FMN (R00549, EC 2.7.1.26). Catalysed by riboflavin kinase / FMN adenylyltransferase: ribF (AYP1020_0581).
Step 9: FMN => FAD. ATP + FMN <=> Diphosphate + FAD (R00161, EC 2.7.7.2). Catalysed by riboflavin kinase / FMN adenylyltransferase: ribF.

Reaction sequence 2:
Step 1: Chorismate <=> Isochorismate (R01717, EC 5.4.4.2). Catalysed by menaquinone-specific isochorismate synthase: dhbC (AYP1020_0366).
Step 2: Isochorismate => 2-Succinyl-5-enolpyruvyl-6-hydroxy-3-cyclohexene-1-carboxylate. Isochorismate + 2-Oxoglutarate <=> 2-Succinyl-5-enolpyruvyl-6-hydroxy-3-cyclohexene-1-carboxylate + CO2 (R08165, EC 2.2.1.9). Catalysed by 2-succinyl-5-enolpyruvyl-6-hydroxy-3-cyclohexene-1-carboxylate synthase: menD (AYP1020_0367).
Step 3: 2-Succinyl-5-enolpyruvyl-6-hydroxy-3-cyclohexene-1-carboxylate => (1R,6R)-6-Hydroxy-2-succinylcyclohexa-2,4-diene-1-carboxylate. 2-Succinyl-5-enolpyruvyl-6-hydroxy-3-cyclohexene-1-carboxylate <=> (1R,6R)-6-Hydroxy-2-succinylcyclohexa-2,4-diene-1-carboxylate + Pyruvate (R08166, EC 4.2.99.20). Catalysed by 2-succinyl-6-hydroxy-2,4-cyclohexadiene-1-carboxylate synthase: menH (AYP1020_0368).
Step 4: (1R,6R)-6-Hydroxy-2-succinylcyclohexa-2,4-diene-1-carboxylate => 2-Succinylbenzoate. 2-Succinylbenzoate + H2O <=> (1R,6R)-6-Hydroxy-2-succinylcyclohexa-2,4-diene-1-carboxylate (R04031, EC 4.2.1.113). Catalysed by o-succinylbenzoate synthase: menC (AYP1020_1067).
Step 5: 2-Succinylbenzoate => 2-Succinylbenzoyl-CoA. ATP + 2-Succinylbenzoate + CoA <=> AMP + Diphosphate + 2-Succinylbenzoyl-CoA (R04030, EC 6.2.1.26). Catalysed by o-succinylbenzoate---CoA ligase: menE (AYP1020_1068).
Step 6: 2-Succinylbenzoyl-CoA => 1,4-Dihydroxy-2-naphthoyl-CoA. 2-Succinylbenzoyl-CoA <=> 1,4-Dihydroxy-2-naphthoyl-CoA + H2O (R07263, EC 4.1.3.36). Catalysed by naphthoate synthase: menB (AYP1020_0369).
Step 7: 1,4-Dihydroxy-2-naphthoyl-CoA => 1,4-Dihydroxy-2-naphthoate. 1,4-Dihydroxy-2-naphthoyl-CoA + H2O <=> 1,4-Dihydroxy-2-naphthoate + CoA (R07262, EC 3.1.2.28). Catalysed by 1,4-dihydroxy-2-naphthoyl-CoA hydrolase: ydiI (AYP1020_0214).
Step 8: 1,4-Dihydroxy-2-naphthoate + all-trans-Polyprenyl diphosphate => Demethylmenaquinol. all-trans-Polyprenyl diphosphate + 1,4-Dihydroxy-2-naphthoate <=> Demethylmenaquinol + Diphosphate + CO2 (R10757, EC 2.5.1.74). Catalysed by 1,4-dihydroxy-2-naphthoate polyprenyltransferase: menA (AYP1020_0365).
Step 9: Demethylmenaquinol => Menaquinol. Demethylmenaquinol + S-Adenosyl-L-methionine <=> Menaquinol + S-Adenosyl-L-homocysteine (R09736, EC 2.1.1.163). Catalysed by demethylmenaquinone methyltransferase / 2-methoxy-6-polyprenyl-1,4-benzoquinol methylase: ubiE (AYP1020_0779).

Reaction sequence 3:
Step 1: L-Glutamyl-tRNA(Glu) => (S)-4-Amino-5-oxopentanoate. L-Glutamyl-tRNA(Glu) + NADPH + H+ <=> (S)-4-Amino-5-oxopentanoate + tRNA(Glu) + NADP+ (R04109, EC 1.2.1.70). Catalysed by glutamyl-tRNA reductase: hemA (AYP1020_0955).
Step 2: (S)-4-Amino-5-oxopentanoate => 5-Aminolevulinate. 5-Aminolevulinate <=> (S)-4-Amino-5-oxopentanoate (R02272, EC 5.4.3.8). Catalysed by glutamate-1-semialdehyde 2,1-aminomutase: hemL1 (AYP1020_0950), hemL2 (AYP1020_1142).
Step 3: 5-Aminolevulinate => Porphobilinogen. 2 5-Aminolevulinate <=> Porphobilinogen + 2 H2O (R00036, EC 4.2.1.24). Catalysed by porphobilinogen synthase: hemB (AYP1020_0951).
Step 4: Porphobilinogen => Hydroxymethylbilane. 4 Porphobilinogen + H2O <=> Hydroxymethylbilane + 4 Ammonia (R00084, EC 2.5.1.61). Catalysed by hydroxymethylbilane synthase: hemC (AYP1020_0953).
Step 5: Hydroxymethylbilane => Uroporphyrinogen III. Hydroxymethylbilane <=> Uroporphyrinogen III + H2O (R03165, EC 4.2.1.75). Catalysed by uroporphyrinogen-III synthase: AYP1020_0952.
Step 6: Uroporphyrinogen III => Coproporphyrinogen III. Uroporphyrinogen III <=> Coproporphyrinogen III + 4 CO2 (R03197, EC 4.1.1.37). Catalysed by uroporphyrinogen decarboxylase: hemE (AYP1020_1080).
Step 7: Coproporphyrinogen III => Coproporphyrin III. Coproporphyrinogen III + 3 Oxygen <=> Coproporphyrin III + 3 Hydrogen peroxide (R04178, EC 1.3.3.15). Catalysed by protoporphyrinogen/coproporphyrinogen III oxidase: hemY (AYP1020_1078).
Step 8: Coproporphyrin III => Fe-coproporphyrin III. Fe-coproporphyrin III + 2 H+ <=> Coproporphyrin III + Fe2+ (R11329, EC 4.99.1.9). Catalysed by protoporphyrin/coproporphyrin ferrochelatase: hemH (AYP1020_1079).
Step 9: Fe-coproporphyrin III => Heme. Fe-coproporphyrin III + 2 Hydrogen peroxide <=> Heme + 2 CO2 + 4 H2O (R11522, EC 1.3.98.5). Catalysed by hydrogen peroxide-dependent heme synthase: AYP1020_2337.

Reaction sequence 4 (genes listed for only part of it):
Step 1: GTP => Formamidopyrimidine nucleoside triphosphate. GTP + H2O <=> Formamidopyrimidine nucleoside triphosphate (R00428, EC 3.5.4.16). Catalysed by GTP cyclohydrolase IB: folE2 (AYP1020_2315).
Step 2: Formamidopyrimidine nucleoside triphosphate => 2,5-Diaminopyrimidine nucleoside triphosphate. Formamidopyrimidine nucleoside triphosphate + H2O <=> 2,5-Diaminopyrimidine nucleoside triphosphate + Formate (R05046, EC 3.5.4.16). Catalysed by GTP cyclohydrolase IB: folE2.
Step 3: 2,5-Diaminopyrimidine nucleoside triphosphate <=> 2,5-Diamino-6-(5'-triphosphoryl-3',4'-trihydroxy-2'-oxopentyl)-amino-4-oxopyrimidine (R05048, EC 3.5.4.16). Catalysed by GTP cyclohydrolase IB: folE2.
Step 4: 2,5-Diamino-6-(5'-triphosphoryl-3',4'-trihydroxy-2'-oxopentyl)-amino-4-oxopyrimidine => 7,8-Dihydroneopterin 3'-triphosphate. 7,8-Dihydroneopterin 3'-triphosphate + H2O <=> 2,5-Diamino-6-(5'-triphosphoryl-3',4'-trihydroxy-2'-oxopentyl)-amino-4-oxopyrimidine (R04639, EC 3.5.4.16). Catalysed by GTP cyclohydrolase IB: folE2.
Step 5: 7,8-Dihydroneopterin 3'-triphosphate => Dihydroneopterin phosphate. Reaction R04638. No gene is listed for this step.
Step 6: Dihydroneopterin phosphate => 7,8-Dihydroneopterin. Reaction R04621. No gene is listed for this step.
  Alternative to steps 5-6: 7,8-Dihydroneopterin 3'-triphosphate => 7,8-Dihydroneopterin. 7,8-Dihydroneopterin 3'-triphosphate + 3 H2O <=> 7,8-Dihydroneopterin + 3 Orthophosphate (R04620, EC 3.1.3.1). Catalysed by alkaline phosphatase: phoA (AYP1020_1820).
Step 7: 7,8-Dihydroneopterin => 6-(Hydroxymethyl)-7,8-dihydropterin. 7,8-Dihydroneopterin <=> Glycolaldehyde + 6-(Hydroxymethyl)-7,8-dihydropterin (R03504, EC 4.1.2.25). Catalysed by 7,8-dihydroneopterin aldolase/epimerase/oxygenase: folB (AYP1020_2247).
Step 8: 6-(Hydroxymethyl)-7,8-dihydropterin => 6-Hydroxymethyl-7,8-dihydropterin diphosphate. ATP + 6-(Hydroxymethyl)-7,8-dihydropterin <=> AMP + 6-Hydroxymethyl-7,8-dihydropterin diphosphate (R03503, EC 2.7.6.3). Catalysed by 2-amino-4-hydroxy-6-hydroxymethyldihydropteridine diphosphokinase: folK (AYP1020_2248).
Step 9: From the product of step 7: 6-(Hydroxymethyl)-7,8-dihydropterin => Dihydropteroate. 6-(Hydroxymethyl)-7,8-dihydropterin + 4-Aminobenzoate <=> Dihydropteroate + H2O (R03066, EC 2.5.1.15). Catalysed by dihydropteroate synthase: folP (AYP1020_2246).
Step 10: From the product of step 8: 6-Hydroxymethyl-7,8-dihydropterin diphosphate => Dihydropteroate. 6-Hydroxymethyl-7,8-dihydropterin diphosphate + 4-Aminobenzoate <=> Diphosphate + Dihydropteroate (R03067, EC 2.5.1.15). Catalysed by dihydropteroate synthase: folP.
Step 11: Dihydropteroate => Dihydrofolate. ATP + Dihydropteroate + L-Glutamate <=> ADP + Orthophosphate + Dihydrofolate (R02237, EC 6.3.2.12, 6.3.2.17). Catalysed by dihydrofolate synthase / folylpolyglutamate synthase: fgs (AYP1020_0946).
Step 12: Dihydrofolate <=> Tetrahydrofolate. Tetrahydrofolate + NAD+ <=> Dihydrofolate + NADH + H+ (R00936, EC 1.5.1.3). Catalysed by dihydrofolate reductase: folA (AYP1020_0743). Alternatively: Tetrahydrofolate + NADP+ <=> Dihydrofolate + NADPH + H+ (R00939, EC 1.5.1.3). Catalysed by dihydrofolate reductase: folA.

Reaction sequence 5:
Step 1: UMP <=> UDP. ATP + UMP <=> ADP + UDP (R00158, EC 2.7.4.22). Catalysed by uridylate kinase: pyrH (AYP1020_0567).
Step 2: UDP <=> UTP. ATP + UDP <=> ADP + UTP (R00156, EC 2.7.4.6). Catalysed by nucleoside-diphosphate kinase: ndk (AYP1020_0777).
Step 3: UTP => CTP. ATP + UTP + Ammonia <=> ADP + Orthophosphate + CTP (R00571, EC 6.3.4.2). Catalysed by CTP synthase: pyrG (AYP1020_1314). Alternatively: ATP + UTP + L-Glutamine + H2O <=> ADP + Orthophosphate + CTP + L-Glutamate (R00573, EC 6.3.4.2). Catalysed by CTP synthase: pyrG.
Step 4: CTP <=> CDP. ATP + CDP <=> ADP + CTP (R00570, EC 2.7.4.6). Catalysed by nucleoside-diphosphate kinase: ndk.

Reaction sequence 6:
Step 1: L-Valine <=> 3-Methyl-2-oxobutanoic acid. L-Valine + 2-Oxoglutarate <=> 3-Methyl-2-oxobutanoic acid + L-Glutamate (R01214, EC 2.6.1.42). Catalysed by branched-chain amino acid aminotransferase: ilvE (AYP1020_2305).
Step 2: 3-Methyl-2-oxobutanoic acid => 2-Dehydropantoate. 5,10-Methylenetetrahydrofolate + 3-Methyl-2-oxobutanoic acid + H2O <=> Tetrahydrofolate + 2-Dehydropantoate (R01226, EC 2.1.2.11). Catalysed by 3-methyl-2-oxobutanoate hydroxymethyltransferase: panB (AYP1020_1765).
Step 3: 2-Dehydropantoate => (R)-Pantoate. (R)-Pantoate + NADP+ <=> 2-Dehydropantoate + NADPH + H+ (R02472, EC 1.1.1.169). Catalysed by 2-dehydropantoate 2-reductase: panE_1 (AYP1020_1623), panE_2 (AYP1020_1766).
Step 4: New starting compound: L-Aspartate => beta-Alanine. L-Aspartate <=> beta-Alanine + CO2 (R00489, EC 4.1.1.11). Catalysed by aspartate 1-decarboxylase: panD (AYP1020_1763).
Step 5: (R)-Pantoate + beta-Alanine => Pantothenate. ATP + (R)-Pantoate + beta-Alanine <=> AMP + Diphosphate + Pantothenate (R02473, EC 6.3.2.1). Catalysed by pantoate--beta-alanine ligase: panC (AYP1020_1764).

Reaction sequence 7:
Step 1: Pantothenate => D-4'-Phosphopantothenate. ATP + Pantothenate <=> ADP + D-4'-Phosphopantothenate (R03018, EC 2.7.1.33). Catalysed by type II pantothenate kinase: coaW (AYP1020_1317).
Step 2: D-4'-Phosphopantothenate => (R)-4'-Phosphopantothenoyl-L-cysteine. CTP + D-4'-Phosphopantothenate + L-Cysteine <=> CMP + Diphosphate + (R)-4'-Phosphopantothenoyl-L-cysteine (R04231, EC 6.3.2.5). Catalysed by phosphopantothenoylcysteine decarboxylase / phosphopantothenate---cysteine ligase: coaBC (AYP1020_0518).
Step 3: (R)-4'-Phosphopantothenoyl-L-cysteine => Pantetheine 4'-phosphate. (R)-4'-Phosphopantothenoyl-L-cysteine <=> Pantetheine 4'-phosphate + CO2 (R03269, EC 4.1.1.36). Catalysed by phosphopantothenoylcysteine decarboxylase / phosphopantothenate---cysteine ligase: coaBC.
Step 4: Pantetheine 4'-phosphate => Dephospho-CoA. ATP + Pantetheine 4'-phosphate <=> Diphosphate + Dephospho-CoA (R03035, EC 2.7.7.3). Catalysed by pantetheine-phosphate adenylyltransferase: coaD (AYP1020_0448).
Step 5: Dephospho-CoA => CoA. ATP + Dephospho-CoA <=> ADP + CoA (R00130, EC 2.7.1.24). Catalysed by dephospho-CoA kinase: coaE (AYP1020_0970).

Reaction sequence 8:
Step 1: GTP => (8S)-3',8-Cyclo-7,8-dihydroguanosine 5'-triphosphate. GTP + S-Adenosyl-L-methionine + Reduced acceptor <=> (8S)-3',8-Cyclo-7,8-dihydroguanosine 5'-triphosphate + 5'-Deoxyadenosine + L-Methionine + Acceptor (R09394, EC 4.1.99.22). Catalysed by GTP 3',8-cyclase: moaA (AYP1020_1443).
Step 2: (8S)-3',8-Cyclo-7,8-dihydroguanosine 5'-triphosphate => Precursor Z. (8S)-3',8-Cyclo-7,8-dihydroguanosine 5'-triphosphate + H2O <=> Precursor Z + Diphosphate (R11372, EC 4.6.1.17). Catalysed by cyclic pyranopterin monophosphate synthase: moaC (AYP1020_1449).
Step 3: Precursor Z => Molybdopterin. Precursor Z + 2 Thiocarboxy-[sulfur-carrier protein] <=> Molybdopterin + 2 Sulfur-carrier protein (R09395, EC 2.8.1.12). Catalysed by molybdopterin synthase catalytic subunit: moaE (AYP1020_1446).
Step 4: Molybdopterin => Adenylated molybdopterin. ATP + Molybdopterin <=> Diphosphate + Adenylated molybdopterin (R09726, EC 2.7.7.75). Catalysed by molybdopterin adenylyltransferase: moaB (AYP1020_1450).
Step 5: Adenylated molybdopterin => Molybdoenzyme molybdenum cofactor. Adenylated molybdopterin + Molybdate <=> Molybdoenzyme molybdenum cofactor + AMP + H2O (R09735, EC 2.10.1.1). Catalysed by molybdopterin molybdotransferase: moeA (AYP1020_1448).

Reaction sequence 9:
Step 1: IMP => N6-(1,2-Dicarboxyethyl)-AMP. GTP + IMP + L-Aspartate <=> GDP + Orthophosphate + N6-(1,2-Dicarboxyethyl)-AMP (R01135, EC 6.3.4.4). Catalysed by adenylosuccinate synthase: purA (AYP1020_2047).
Step 2: N6-(1,2-Dicarboxyethyl)-AMP => AMP. N6-(1,2-Dicarboxyethyl)-AMP <=> Fumarate + AMP (R01083, EC 4.3.2.2). Catalysed by adenylosuccinate lyase: purB (AYP1020_1186).
Step 3: AMP => ADP. ATP + AMP <=> 2 ADP (R00127, EC 2.7.4.3). Catalysed by adenylate kinase: adk (AYP1020_1404).
Step 4: ADP => ATP. ATP + NDP <=> ADP + Nucleoside triphosphate (R00331, EC 2.7.4.6). Catalysed by nucleoside-diphosphate kinase: ndk.

Reaction sequence 10:
Step 1: Tetrahydrofolate => 5,10-Methylenetetrahydrofolate. 5,10-Methylenetetrahydrofolate + Glycine + H2O <=> Tetrahydrofolate + L-Serine (R00945, EC 2.1.2.1). Catalysed by glycine hydroxymethyltransferase: glyA (AYP1020_1299).
Step 2: 5,10-Methylenetetrahydrofolate <=> 5,10-Methenyltetrahydrofolate. 5,10-Methylenetetrahydrofolate + NADP+ <=> 5,10-Methenyltetrahydrofolate + NADPH (R01220, EC 1.5.1.5). Catalysed by methylenetetrahydrofolate dehydrogenase (NADP+) / methenyltetrahydrofolate cyclohydrolase: folD (AYP1020_0387).
Step 3: 5,10-Methenyltetrahydrofolate <=> 10-Formyltetrahydrofolate. 5,10-Methenyltetrahydrofolate + H2O <=> 10-Formyltetrahydrofolate + H+ (R01655, EC 3.5.4.9). Catalysed by methylenetetrahydrofolate dehydrogenase (NADP+) / methenyltetrahydrofolate cyclohydrolase: folD.
Step 4: 10-Formyltetrahydrofolate => Tetrahydrofolate. Tetrahydrofolate + Formate + ATP <=> ADP + Orthophosphate + 10-Formyltetrahydrofolate (R00943, EC 6.3.4.3). Catalysed by formate--tetrahydrofolate ligase: fhs (AYP1020_1012).

Reaction sequence 11:
Step 1: Octanoyl-[acp] => [Glycine cleavage system H]-N6-octanoyl-L-lysine. Octanoyl-[acp] + Glycine cleavage system H <=> [Glycine cleavage system H]-N6-octanoyl-L-lysine + Acyl-carrier protein (R12428, EC 2.3.1.181). Catalysed by lipoyl(octanoyl) transferase: lipM (AYP1020_0831).
Step 2: [Glycine cleavage system H]-N6-octanoyl-L-lysine => Dihydrolipoylprotein. [Glycine cleavage system H]-N6-octanoyl-L-lysine + [Fe-S] cluster scaffold protein carrying a [4Fe-4S]2+ cluster + 2 S-Adenosyl-L-methionine + 2 Reduced [2Fe-2S] ferredoxin + 8 H+ <=> Dihydrolipoylprotein + [Fe-S] cluster scaffold protein + 2 Hydrogen sulfide + 4 Fe2+ + 2 L-Methionine + 2 5'-Deoxyadenosine + 2 Oxidized [2Fe-2S] ferredoxin (R12424, EC 2.8.1.8). Catalysed by lipoyl synthase: lipA_1 (AYP1020_0195).
Step 3: Dihydrolipoylprotein => Enzyme N6-(dihydrolipoyl)lysine. Dihydrolipoylprotein + Lipoyl-carrier protein E2 <=> Glycine cleavage system H + Enzyme N6-(dihydrolipoyl)lysine (R12432, EC 2.3.1.204). Catalysed by lipoyl-[GcvH]:protein N-lipoyltransferase: lipL (AYP1020_2339).

Reaction sequence 12 (genes listed for only part of it):
Step 1: L-Glutamate => L-Glutamyl-tRNA(Glu). tRNA(Glu) + L-Glutamate + ATP <=> L-Glutamyl-tRNA(Glu) + Diphosphate + AMP (R05578, EC 6.1.1.24). Catalysed by nondiscriminating glutamyl-tRNA synthetase: gltX (AYP1020_2276).
Step 2: L-Glutamyl-tRNA(Glu) => (S)-4-Amino-5-oxopentanoate. Reaction R04109 (hemA), as in step 1 of reaction sequence 3.
Step 3: (S)-4-Amino-5-oxopentanoate => 5-Aminolevulinate. Reaction R02272 (hemL1, hemL2), as in step 2 of reaction sequence 3.
Step 4: 5-Aminolevulinate => Porphobilinogen. Reaction R00036 (hemB), as in step 3 of reaction sequence 3.
Step 5: Porphobilinogen => Hydroxymethylbilane. Reaction R00084 (hemC), as in step 4 of reaction sequence 3.
Step 6: Hydroxymethylbilane => Uroporphyrinogen III. Reaction R03165 (AYP1020_0952), as in step 5 of reaction sequence 3.
Step 7: Uroporphyrinogen III => Coproporphyrinogen III. Reaction R03197 (hemE), as in step 6 of reaction sequence 3.
Step 8: Coproporphyrinogen III => Protoporphyrinogen IX. Reaction R03220 or R06895. No gene is listed for this step.
Step 9: Protoporphyrinogen IX => Protoporphyrin. Protoporphyrinogen IX + 3 Oxygen <=> Protoporphyrin + 3 Hydrogen peroxide (R03222, EC 1.3.3.4). Catalysed by protoporphyrinogen/coproporphyrinogen III oxidase: hemY.
Step 10: Protoporphyrin => Heme. Protoporphyrin + Fe2+ <=> Heme + 2 H+ (R00310, EC 4.98.1.1). Catalysed by protoporphyrin/coproporphyrin ferrochelatase: hemH.

Reaction sequence 13 (genes listed for only part of it):
Step 1: Malonyl-[acyl-carrier protein] => Malonyl-[acp] methyl ester. Reaction R09543. No gene is listed for this step.
Step 2: Malonyl-[acp] methyl ester => 3-Ketoglutaryl-[acp] methyl ester. Malonyl-[acp] methyl ester + Malonyl-[acyl-carrier protein] <=> 3-Ketoglutaryl-[acp] methyl ester + CO2 + Acyl-carrier protein (R10115, EC 2.3.1.179). Catalysed by 3-oxoacyl-[acyl-carrier-protein] synthase II: fabF (AYP1020_0248).
Step 3: 3-Ketoglutaryl-[acp] methyl ester => 3-Hydroxyglutaryl-[acp] methyl ester. 3-Ketoglutaryl-[acp] methyl ester + NADPH + H+ <=> 3-Hydroxyglutaryl-[acp] methyl ester + NADP+ (R10116, EC 1.1.1.100). Catalysed by 3-oxoacyl-[acyl-carrier protein] reductase: fabG_1 (AYP1020_0540), fabG_2 (AYP1020_0589), fabG_3 (AYP1020_2307).
Step 4: 3-Hydroxyglutaryl-[acp] methyl ester => Enoylglutaryl-[acp] methyl ester. 3-Hydroxyglutaryl-[acp] methyl ester <=> Enoylglutaryl-[acp] methyl ester + H2O (R10117, EC 4.2.1.59). Catalysed by 3-hydroxyacyl-[acyl-carrier-protein] dehydratase: fabZ (AYP1020_1285).
Step 5: Enoylglutaryl-[acp] methyl ester => Glutaryl-[acp] methyl ester. Enoylglutaryl-[acp] methyl ester + NADPH + H+ <=> Glutaryl-[acp] methyl ester + NADP+ (R10118, EC 1.3.1.10). Catalysed by enoyl-[acyl-carrier protein] reductase I: fabI (AYP1020_0269).
Step 6: Glutaryl-[acp] methyl ester => 3-Ketopimeloyl-[acp] methyl ester. Glutaryl-[acp] methyl ester + Malonyl-[acyl-carrier protein] <=> 3-Ketopimeloyl-[acp] methyl ester + CO2 + Acyl-carrier protein (R10119, EC 2.3.1.179). Catalysed by 3-oxoacyl-[acyl-carrier-protein] synthase II: fabF.
Step 7: 3-Ketopimeloyl-[acp] methyl ester => 3-Hydroxypimeloyl-[acp] methyl ester. 3-Ketopimeloyl-[acp] methyl ester + NADPH + H+ <=> 3-Hydroxypimeloyl-[acp] methyl ester + NADP+ (R10120, EC 1.1.1.100). Catalysed by 3-oxoacyl-[acyl-carrier protein] reductase: fabG_1, fabG_2, fabG_3.
Step 8: 3-Hydroxypimeloyl-[acp] methyl ester => Enoylpimeloyl-[acp] methyl ester. 3-Hydroxypimeloyl-[acp] methyl ester <=> Enoylpimeloyl-[acp] methyl ester + H2O (R10121, EC 4.2.1.59). Catalysed by 3-hydroxyacyl-[acyl-carrier-protein] dehydratase: fabZ.
Step 9: Enoylpimeloyl-[acp] methyl ester => Pimeloyl-[acyl-carrier protein] methyl ester. Enoylpimeloyl-[acp] methyl ester + NADPH + H+ <=> Pimeloyl-[acyl-carrier protein] methyl ester + NADP+ (R10122, EC 1.3.1.10). Catalysed by enoyl-[acyl-carrier protein] reductase I: fabI.
Step 10: Pimeloyl-[acyl-carrier protein] methyl ester => Pimeloyl-[acyl-carrier protein]. Reaction R09725. No gene is listed for this step.

Reaction sequence 14 (genes listed for only part of it):
Step 1: L-Glutamyl-tRNA(Glu) => (S)-4-Amino-5-oxopentanoate. Reaction R04109 (hemA), as in step 1 of reaction sequence 3.
Step 2: (S)-4-Amino-5-oxopentanoate => 5-Aminolevulinate. Reaction R02272 (hemL1, hemL2), as in step 2 of reaction sequence 3.
Step 3: 5-Aminolevulinate => Porphobilinogen. Reaction R00036 (hemB), as in step 3 of reaction sequence 3.
Step 4: Porphobilinogen => Hydroxymethylbilane. Reaction R00084 (hemC), as in step 4 of reaction sequence 3.
Step 5: Hydroxymethylbilane => Uroporphyrinogen III. Reaction R03165 (AYP1020_0952), as in step 5 of reaction sequence 3.
Step 6: Uroporphyrinogen III => Precorrin 2. 2 S-Adenosyl-L-methionine + Uroporphyrinogen III <=> 2 S-Adenosyl-L-homocysteine + Precorrin 2 (R03194, EC 2.1.1.107). Catalysed by uroporphyrin-III C-methyltransferase: sumT_1 (AYP1020_1586), sumT_2 (AYP1020_1805).
Step 7: Precorrin 2 => Sirohydrochlorin. Precorrin 2 + NAD+ <=> Sirohydrochlorin + NADH + H+ (R03947, EC 1.3.1.76). Catalysed by precorrin-2 dehydrogenase: sirC (AYP1020_1804).
Step 8: Sirohydrochlorin => Siroheme. Reaction R02864. No gene is listed for this step.

Reaction sequence 15 (genes listed for only part of it):
Step 1: Sulfur-carrier protein => Adenylyl-[sulfur-carrier protein]. Sulfur-carrier protein + ATP <=> Adenylyl-[sulfur-carrier protein] + Diphosphate (R07459, EC 2.7.7.73). Catalysed by sulfur carrier protein ThiS adenylyltransferase: moeB_2 (AYP1020_1668).
Step 2: Adenylyl-[sulfur-carrier protein] => Thiocarboxy-[sulfur-carrier protein]. [Enzyme]-S-sulfanylcysteine + Adenylyl-[sulfur-carrier protein] + Reduced acceptor <=> AMP + Thiocarboxy-[sulfur-carrier protein] + [Enzyme]-cysteine + Acceptor (R07461, EC 2.8.1.4). Catalysed by tRNA uracil 4-sulfurtransferase: thiI (AYP1020_0995).
Step 3: New starting compound: Glycine => Iminoglycine. Glycine + Oxygen <=> Iminoglycine + Hydrogen peroxide (R07463, EC 1.4.3.19). Catalysed by glycine oxidase: thiO (AYP1020_1665).
Step 4: 1-Deoxy-D-xylulose 5-phosphate + Iminoglycine + Thiocarboxy-[sulfur-carrier protein] => 2-[(2R,5Z)-2-Carboxy-4-methylthiazol-5(2H)-ylidene]ethyl phosphate. 1-Deoxy-D-xylulose 5-phosphate + Iminoglycine + Thiocarboxy-[sulfur-carrier protein] <=> 2-[(2R,5Z)-2-Carboxy-4-methylthiazol-5(2H)-ylidene]ethyl phosphate + Sulfur-carrier protein + 2 H2O (R10247, EC 2.8.1.10). Catalysed by thiazole synthase: thiG (AYP1020_1667).
Step 5: 2-[(2R,5Z)-2-Carboxy-4-methylthiazol-5(2H)-ylidene]ethyl phosphate <=> 2-(2-Carboxy-4-methylthiazol-5-yl)ethyl phosphate (R09977, EC 5.3.99.10). Catalysed by thiazole tautomerase (transcriptional regulator TenI): tenI (AYP1020_1664).
Step 6: New starting compound: Aminoimidazole ribotide => 4-Amino-2-methyl-5-(phosphooxymethyl)pyrimidine. Reaction R03472. No gene is listed for this step.
Step 7: 4-Amino-2-methyl-5-(phosphooxymethyl)pyrimidine => 4-Amino-5-hydroxymethyl-2-methylpyrimidine diphosphate. ATP + 4-Amino-2-methyl-5-(phosphooxymethyl)pyrimidine <=> ADP + 4-Amino-5-hydroxymethyl-2-methylpyrimidine diphosphate (R04509, EC 2.7.4.7). Catalysed by hydroxymethylpyrimidine/phosphomethylpyrimidine kinase: thiD (AYP1020_1280).
Step 8: 4-Amino-5-hydroxymethyl-2-methylpyrimidine diphosphate + 2-(2-Carboxy-4-methylthiazol-5-yl)ethyl phosphate => Thiamin monophosphate. 4-Amino-5-hydroxymethyl-2-methylpyrimidine diphosphate + 2-(2-Carboxy-4-methylthiazol-5-yl)ethyl phosphate <=> Thiamin monophosphate + Diphosphate + CO2 (R10712, EC 2.5.1.3). Catalysed by thiamine-phosphate pyrophosphorylase: thiE (AYP1020_1278).
Step 9: Thiamin monophosphate => Thiamin diphosphate. Reaction R00617. No gene is listed for this step.

Reaction sequence 16:
Step 1: L-Glutamine => Carbamoyl phosphate. 2 ATP + L-Glutamine + HCO3- + H2O <=> 2 ADP + Orthophosphate + L-Glutamate + Carbamoyl phosphate (R00575, EC 6.3.5.5). Catalysed by carbamoyl-phosphate synthase large subunit: carB (AYP1020_0510); carbamoyl-phosphate synthase small subunit: carA (AYP1020_0509).
Step 2: Carbamoyl phosphate => N-Carbamoyl-L-aspartate. Carbamoyl phosphate + L-Aspartate <=> Orthophosphate + N-Carbamoyl-L-aspartate (R01397, EC 2.1.3.2). Catalysed by aspartate carbamoyltransferase catalytic subunit: pyrB (AYP1020_0507).
Step 3: N-Carbamoyl-L-aspartate => (S)-Dihydroorotate. (S)-Dihydroorotate + H2O <=> N-Carbamoyl-L-aspartate (R01993, EC 3.5.2.3). Catalysed by dihydroorotase: pyrC (AYP1020_0508).
Step 4: (S)-Dihydroorotate => Orotate. (S)-Dihydroorotate + Fumarate <=> Orotate + Succinate (R01867, EC 1.3.98.1). Catalysed by dihydroorotate dehydrogenase (fumarate): pyrD (AYP1020_1752).
Step 5: Orotate + 5-Phospho-alpha-D-ribose 1-diphosphate => Orotidine 5'-phosphate. Orotidine 5'-phosphate + Diphosphate <=> Orotate + 5-Phospho-alpha-D-ribose 1-diphosphate (R01870, EC 2.4.2.10). Catalysed by orotate phosphoribosyltransferase: pyrE (AYP1020_0512).
Step 6: Orotidine 5'-phosphate => UMP. Orotidine 5'-phosphate <=> UMP + CO2 (R00965, EC 4.1.1.23). Catalysed by orotidine-5'-phosphate decarboxylase: pyrF (AYP1020_0511).

Further reactions:
  2-Methoxy-6-all-trans-polyprenyl-1,4-benzoquinol => 5-Methoxy-2-methyl-3-(all-trans-polyprenyl)benzene-1,4-diol. S-Adenosyl-L-methionine + 2-Methoxy-6-all-trans-polyprenyl-1,4-benzoquinol <=> S-Adenosyl-L-homocysteine + 5-Methoxy-2-methyl-3-(all-trans-polyprenyl)benzene-1,4-diol (R09737, EC 2.1.1.201). Catalysed by demethylmenaquinone methyltransferase / 2-methoxy-6-polyprenyl-1,4-benzoquinol methylase: ubiE.
  Nicotinate D-ribonucleotide => Deamino-NAD+. ATP + Nicotinate D-ribonucleotide <=> Diphosphate + Deamino-NAD+ (R03005, EC 2.7.7.18). Catalysed by nicotinate-nucleotide adenylyltransferase: nadD (AYP1020_0891).
  Deamino-NAD+ => NAD+. ATP + Deamino-NAD+ + Ammonia <=> AMP + Diphosphate + NAD+ (R00189, EC 6.3.1.5). Catalysed by NAD+ synthase: nadE (AYP1020_1189).
  D-Fructose 6-phosphate => D-Mannose 6-phosphate. D-Mannose 6-phosphate <=> D-Fructose 6-phosphate (R00772, EC 5.3.1.8). Catalysed by mannose-6-phosphate isomerase: gmuF (AYP1020_1333), yvyI (AYP1020_1860).
  D-Glucose 1-phosphate => UDP-glucose. UTP + D-Glucose 1-phosphate <=> Diphosphate + UDP-glucose (R00289, EC 2.7.7.9). Catalysed by UTP--glucose-1-phosphate uridylyltransferase: gtaB (AYP1020_1654).
  Thiamin monophosphate => Thiamine. Thiamin monophosphate + H2O <=> Thiamine + Orthophosphate (R02135, EC 3.1.3.1). Catalysed by alkaline phosphatase: phoA.
  Thiamine => Thiamin diphosphate. ATP + Thiamine <=> AMP + Thiamin diphosphate (R00619, EC 2.7.6.2). Catalysed by thiamine pyrophosphokinase: thiN (AYP1020_0530).
  Dethiobiotin => Biotin. Dethiobiotin + Sulfur donor + 2 S-Adenosyl-L-methionine + 2 e- + 2 H+ <=> Biotin + 2 L-Methionine + 2 5'-Deoxyadenosine (R01078, EC 2.8.1.6). Catalysed by biotin synthase: bioB (AYP1020_1953).
  3-Aminopropanal => beta-Alanine. 3-Aminopropanal + NAD+ + H2O <=> beta-Alanine + NADH + H+ (R00904, EC 1.2.1.3). Catalysed by aldehyde dehydrogenase (NAD+): AYP1020_1309, aldA_2 (AYP1020_1677).
  [Lipoyl-carrier protein E2]-N6-octanoyl-L-lysine => Enzyme N6-(dihydrolipoyl)lysine. [Lipoyl-carrier protein E2]-N6-octanoyl-L-lysine + [Fe-S] cluster scaffold protein carrying a [4Fe-4S]2+ cluster + 2 S-Adenosyl-L-methionine + 2 Reduced [2Fe-2S] ferredoxin + 8 H+ <=> Enzyme N6-(dihydrolipoyl)lysine + [Fe-S] cluster scaffold protein + 2 Hydrogen sulfide + 4 Fe2+ + 2 L-Methionine + 2 5'-Deoxyadenosine + 2 Oxidized [2Fe-2S] ferredoxin (R12423, EC 2.8.1.8). Catalysed by lipoyl synthase: lipA_1.
  D-Ribose 5-phosphate + D-Glyceraldehyde 3-phosphate + L-Glutamine => Pyridoxal phosphate. D-Ribose 5-phosphate + D-Glyceraldehyde 3-phosphate + L-Glutamine <=> Pyridoxal phosphate + L-Glutamate + 3 H2O + Orthophosphate (R10089, EC 4.3.3.6). Catalysed by pyridoxal 5'-phosphate synthase pdxS subunit: pdxS (AYP1020_2267); pyridoxal 5'-phosphate synthase pdxT subunit: pdxT (AYP1020_2268).
  Chorismate => 4-Amino-4-deoxychorismate. Chorismate + L-Glutamine <=> 4-Amino-4-deoxychorismate + L-Glutamate (R01716, EC 2.6.1.85). Catalysed by para-aminobenzoate synthetase component II: trpG_1 (AYP1020_0081); para-aminobenzoate synthetase component I: pabB (AYP1020_0082).
  4-Amino-4-deoxychorismate => 4-Aminobenzoate. 4-Amino-4-deoxychorismate <=> 4-Aminobenzoate + Pyruvate (R05553, EC 4.1.3.38). Catalysed by 4-amino-4-deoxychorismate lyase: AYP1020_0083.
  Phylloquinone => Phylloquinol. Phylloquinone + NADH + H+ <=> Phylloquinol + NAD+ (R03816, EC 1.6.5.2). Catalysed by NAD(P)H dehydrogenase (quinone): AYP1020_1954; NAD(P)H dehydrogenase (quinone): qorB (AYP1020_1322).
  Heme => Heme O. Heme + H2O + trans,trans-Farnesyl diphosphate <=> Heme O + Diphosphate (R07411, EC 2.5.1.141). Catalysed by heme o synthase: ctaB2 (AYP1020_0440).
  Heme O => Heme A. Heme O + H2O + 2 Acceptor <=> Heme A + 2 Reduced acceptor (R07412, EC 1.17.99.9). Catalysed by heme a synthase: ctaA (AYP1020_0439).
  GTP => 7,8-Dihydroneopterin 3'-triphosphate. GTP + H2O <=> 7,8-Dihydroneopterin 3'-triphosphate + Formate (R00424, EC 3.5.4.16). Catalysed by GTP cyclohydrolase IB: folE2.
  7,8-Dihydroneopterin 3'-triphosphate => 6-Pyruvoyltetrahydropterin. 7,8-Dihydroneopterin 3'-triphosphate <=> 6-Pyruvoyltetrahydropterin + Triphosphate (R04286, EC 4.2.3.12). Catalysed by 6-pyruvoyltetrahydropterin/6-carboxytetrahydropterin synthase: queD (AYP1020_0079).
  4-Methyl-5-(2-phosphooxyethyl)thiazole + 4-Amino-5-hydroxymethyl-2-methylpyrimidine diphosphate => Thiamin monophosphate. 4-Amino-5-hydroxymethyl-2-methylpyrimidine diphosphate + 4-Methyl-5-(2-phosphooxyethyl)thiazole <=> Diphosphate + Thiamin monophosphate (R03223, EC 2.5.1.3). Catalysed by thiamine-phosphate pyrophosphorylase: thiE.
  Menaquinone => Menaquinol. Menaquinone + H+ + NADH <=> Menaquinol + NAD+ (R02964, EC 1.6.5.2). Catalysed by NAD(P)H dehydrogenase (quinone): AYP1020_1954; NAD(P)H dehydrogenase (quinone): qorB.
  NAD+ => NADP+. ATP + NAD+ <=> ADP + NADP+ (R00104, EC 2.7.1.23). Catalysed by NAD+ kinase: ppnK (AYP1020_0265).
  Dihydrofolate <=> Folate. Dihydrofolate + NAD+ <=> Folate + NADH + H+ (R02235, EC 1.5.1.3). Catalysed by dihydrofolate reductase: folA.
  Folate => Tetrahydrofolate. Tetrahydrofolate + 2 NAD+ <=> Folate + 2 NADH + 2 H+ (R00937, EC 1.5.1.3). Catalysed by dihydrofolate reductase: folA.
  Tetrahydrofolate <=> THF-L-glutamate. ATP + Tetrahydrofolate + L-Glutamate <=> ADP + Orthophosphate + THF-L-glutamate (R00942, EC 6.3.2.17). Catalysed by dihydrofolate synthase / folylpolyglutamate synthase: fgs.
  Folate => Tetrahydrofolate. Tetrahydrofolate + 2 NADP+ <=> Folate + 2 NADPH + 2 H+ (R00940, EC 1.5.1.3). Catalysed by dihydrofolate reductase: folA.
  Dihydrofolate <=> Folate. Dihydrofolate + NADP+ <=> Folate + NADPH + H+ (R02236, EC 1.5.1.3). Catalysed by dihydrofolate reductase: folA.
  Thiamine => 5-(2-Hydroxyethyl)-4-methylthiazole + 4-Amino-5-hydroxymethyl-2-methylpyrimidine. Thiamine + H2O <=> 4-Amino-5-hydroxymethyl-2-methylpyrimidine + 5-(2-Hydroxyethyl)-4-methylthiazole + H+ (R02133, EC 3.5.99.2). Catalysed by thiaminase (transcriptional activator TenA): tenA (AYP1020_1281).
  4-Amino-5-hydroxymethyl-2-methylpyrimidine => 4-Amino-2-methyl-5-(phosphooxymethyl)pyrimidine. ATP + 4-Amino-5-hydroxymethyl-2-methylpyrimidine <=> ADP + 4-Amino-2-methyl-5-(phosphooxymethyl)pyrimidine (R03471, EC 2.7.1.49). Catalysed by hydroxymethylpyrimidine/phosphomethylpyrimidine kinase: thiD.
  5-(2-Hydroxyethyl)-4-methylthiazole => 4-Methyl-5-(2-phosphooxyethyl)thiazole. ATP + 5-(2-Hydroxyethyl)-4-methylthiazole <=> ADP + 4-Methyl-5-(2-phosphooxyethyl)thiazole (R04448, EC 2.7.1.50). Catalysed by hydroxyethylthiazole kinase: thiM (AYP1020_1279).
  Enzyme N6-(dihydrolipoyl)lysine <=> Enzyme N6-(lipoyl)lysine. Enzyme N6-(dihydrolipoyl)lysine + NAD+ <=> Enzyme N6-(lipoyl)lysine + NADH + H+ (R07618, EC 1.8.1.4). Catalysed by dihydrolipoyl dehydrogenase: pdhD (AYP1020_0420), lpd3 (AYP1020_0817).
  Pyridoxal <=> Pyridoxal phosphate. ATP + Pyridoxal <=> ADP + Pyridoxal phosphate (R00174, EC 2.7.1.35). Catalysed by pyridoxine kinase: pdxK (AYP1020_2329).
  L-Methionine => S-Adenosyl-L-methionine. Orthophosphate + Diphosphate + S-Adenosyl-L-methionine <=> ATP + L-Methionine + H2O (R00177, EC 2.5.1.6). Catalysed by S-adenosylmethionine synthetase: metK (AYP1020_1062).
  Nicotinate => Nicotinate D-ribonucleotide. Nicotinate D-ribonucleotide + Diphosphate + ADP + Orthophosphate <=> Nicotinate + 5-Phospho-alpha-D-ribose 1-diphosphate + ATP + H2O + H+ (R01724, EC 6.3.4.21). Catalysed by nicotinate phosphoribosyltransferase: pncB2 (AYP1020_1190).
  Pyridoxine <=> Pyridoxine phosphate. ATP + Pyridoxine <=> ADP + Pyridoxine phosphate (R01909, EC 2.7.1.35). Catalysed by pyridoxine kinase: pdxK.
  L-Cysteine => [Enzyme]-S-sulfanylcysteine. [Enzyme]-cysteine + L-Cysteine <=> [Enzyme]-S-sulfanylcysteine + L-Alanine (R07460, EC 2.8.1.7). Catalysed by cysteine desulfurase: iscS (AYP1020_0915), nifS (AYP1020_0996).
  Octanoic acid => [Lipoyl-carrier protein E2]-N6-octanoyl-L-lysine. ATP + Octanoic acid + Lipoyl-carrier protein E2 <=> [Lipoyl-carrier protein E2]-N6-octanoyl-L-lysine + AMP + Diphosphate (R12429, EC 6.3.1.20). Catalysed by lipoate---protein ligase: lplJ (AYP1020_0284).
  7,8-Dihydrobiopterin => Tetrahydrobiopterin. Tetrahydrobiopterin + NADP+ <=> 7,8-Dihydrobiopterin + NADPH + H+ (R11765, EC 1.5.1.3). Catalysed by dihydrofolate reductase: folA.
  THF-polyglutamate <=> THF-polyglutamate. ATP + THF-polyglutamate(n) + L-Glutamate <=> ADP + Orthophosphate + THF-polyglutamate(n+1) (R04241, EC 6.3.2.17). Catalysed by dihydrofolate synthase / folylpolyglutamate synthase: fgs.

Name of this pathway: Biosynthesis of cofactors - Staphylococcus capitis subsp. capitis
KEGG pathway scap01240
Class: Pathway map

Modules complete in this genome:
  Riboflavin biosynthesis, plants and bacteria, GTP => riboflavin/FMN/FAD (M00125)
  Tetrahydrofolate biosynthesis, GTP => THF (M00126)
  Adenine ribonucleotide biosynthesis, IMP => ADP,ATP (M00049)
  Pyrimidine ribonucleotide biosynthesis, UMP => UDP/UTP,CDP/CTP (M00052)
  C1-unit interconversion, prokaryotes (M00140)
  Menaquinone biosynthesis, chorismate (+ polyprenyl-PP) => menaquinol (M00116)
  Pantothenate biosynthesis, valine/L-aspartate => pantothenate (M00119)
  Coenzyme A biosynthesis, pantothenate => CoA (M00120)
  Lipoic acid biosynthesis, animals and bacteria, octanoyl-ACP => dihydrolipoyl-H => dihydrolipoyl-E2 (M00883)
  Molybdenum cofactor biosynthesis, GTP => molybdenum cofactor (M00880)
  Heme biosynthesis, bacteria, glutamyl-tRNA => coproporphyrin III => heme (M00926)
  Pyridoxal phosphate biosynthesis, R5P + glyceraldehyde-3P + glutamine => pyridoxal-P (M00916)
